bin1 (pavan-kumar-s/community_modelling): MQL6-NADH-OXIDO
Organism: an organism or community that the file does not name
9 reactions and 16 genes.

1. quinone reductase (rxn05747_c0), EC 7.1.1.2, 1.6.5.3
   H+ + NADH + Menaquinone 7 => NAD + mql7  (cytosol)
   Genes: ((NODE_1_84730_86532 or NODE_1_86745_88271) and NODE_1_88281_89735 and (NODE_1_78241_79575 or NODE_2_129261_127510) and NODE_1_74708_75841 and (NODE_1_75945_77738 or NODE_2_126516_124813) and NODE_1_79611_82331 and NODE_1_82334_83308 and (NODE_1_1244575_1246980 or NODE_12_179524_181959 or NODE_22_87741_86440 or NODE_3_335551_336852)) or NODE_18_22572_23159 or NODE_5_195329_195859

2. NADH:quinone oxidoreductase (rxn07251_c0), EC 1.6.5.2
   H+ + NADH + Chinone => NAD + Quinol  (cytosol)
   Genes: NODE_18_22572_23159 or NODE_5_195329_195859

3. quinone reductase (rxn08976_c0), EC 7.1.1.2, 1.6.5.3
   H+ + NADH + 2-Demethylmenaquinone 8 => NAD + 2-Demethylmenaquinol 8  (cytosol)
   Genes: ((NODE_1_84730_86532 or NODE_1_86745_88271) and NODE_1_88281_89735 and (NODE_1_78241_79575 or NODE_2_129261_127510) and NODE_1_74708_75841 and (NODE_1_75945_77738 or NODE_2_126516_124813) and NODE_1_79611_82331 and NODE_1_82334_83308 and (NODE_1_1244575_1246980 or NODE_12_179524_181959 or NODE_22_87741_86440 or NODE_3_335551_336852)) or NODE_18_22572_23159 or NODE_5_195329_195859

4. quinone reductase (rxn08977_c0), EC 1.6.5.2
   H+ + NADPH + Ubiquinone-8 => NADP + Ubiquinol-8  (cytosol)
   Genes: NODE_18_22572_23159 or NODE_5_195329_195859

5. quinone reductase (rxn08979_c0), EC 1.6.5.2
   H+ + NADPH + 2-Demethylmenaquinone 8 => NADP + 2-Demethylmenaquinol 8  (cytosol)
   Genes: NODE_18_22572_23159 or NODE_5_195329_195859

6. quinone reductase (rxn10995_c0), EC 1.6.5.2
   H+ + NADPH + Menaquinone6 => NADP + Menaquinol6  (cytosol)
   Genes: NODE_18_22572_23159 or NODE_5_195329_195859

7. quinone reductase (rxn36796_c0), EC 1.6.5.2
   H+ + NADPH + 2-demethylmenaquinone-6 => NADP + 2-[(2E,6E,10E,14E,18E)-3,7,11,15,19,23-hexamethyltetracosa-2,6,10,14,18,22-hexaen-1-yl]naphthalene-1,4-diol  (cytosol)
   Genes: NODE_18_22572_23159 or NODE_5_195329_195859

8. quinone reductase (rxn36797_c0), EC 1.6.5.2
   H+ + NADH + 2-demethylmenaquinone-6 => NAD + 2-[(2E,6E,10E,14E,18E)-3,7,11,15,19,23-hexamethyltetracosa-2,6,10,14,18,22-hexaen-1-yl]naphthalene-1,4-diol  (cytosol)
   Genes: NODE_18_22572_23159 or NODE_5_195329_195859

9. quinone reductase (rxn36810_c0), EC 1.6.5.2
   H+ + NADH + Menaquinone6 => NAD + Menaquinol6  (cytosol)
   Genes: NODE_18_22572_23159 or NODE_5_195329_195859

Genes: NODE_1_84730_86532, NODE_1_86745_88271, NODE_1_88281_89735, NODE_1_78241_79575, NODE_2_129261_127510, NODE_1_74708_75841, NODE_1_75945_77738, NODE_2_126516_124813, NODE_1_79611_82331, NODE_1_82334_83308, NODE_1_1244575_1246980, NODE_12_179524_181959, NODE_22_87741_86440, NODE_3_335551_336852, NODE_18_22572_23159, NODE_5_195329_195859